Steroid metabolism in Homo sapiens
Subsystem of Generic genome-scale metabolic model of Homo sapiens (QuantitativeBiology/ai-hackathon-humangem), a genome-scale metabolic model of Homo sapiens. It holds 90 reactions and 62 genes.

reaction | equation | compartment | EC | gene rule | PMID
UDP-Glucuronosyltransferase 1-10 Precursor, Microsomal | bilirubin + UDP-glucuronate <=> bilirubin-monoglucuronoside + UDP | endoplasmic reticulum | 2.4.1.17 | UGT1A8 | 7945246
Cholesterol-sulfate sulfohydrolase | cholesterol-sulfate + H2O => cholesterol + H+ + sulfate | cytosol | 3.1.6.2 | STS | 1606923, 10049998
StAR related lipid transfer domain containing (cholesterol) | cholesterol + STAR => cholesterol-STAR | cytosol | - | STARD7 or STARD8 or STARD13 or STAR or STARD9 or STARD4 or STARD5 or STARD6 or STARD10 | 15897605
Cholesterol:oxygen oxidoreductase (side-chain-cleaving) | cholesterol + 2 H+ + O2 + 2 reduced adrenal ferredoxin => 20-hydroxycholesterol + H2O + 2 oxidized adrenal ferredoxin | cytosol | 1.14.15.6 | CYP11A1 | -
cytochrome P450 (20-hydroxycholesterol) | 20-hydroxycholesterol + H+ + NADPH + O2 => 17alpha,20alpha-dihydroxycholesterol + H2O + NADP+ | cytosol | 1.14.14.19 | CYP17A1 | -
17alpha,20alpha-Dihydroxycholesterol:oxygen oxidoreductase (side-chain-cleaving) | 17alpha,20alpha-dihydroxycholesterol + 4 H+ + 2 O2 + 4 reduced adrenal ferredoxin => 17alpha-hydroxypregnenolone + 3 H2O + isocaproic-aldehyde + 4 oxidized adrenal ferredoxin | cytosol | 1.14.15.6 | CYP11A1 | -
cytochrome P450 | 17alpha-hydroxypregnenolone + H+ + NADPH + O2 => 17alpha,21-dihydroxypregnenolone + H2O + NADP+ | cytosol | 1.14.14.16 | CYP21A2 | -
11-Deoxycortisol delta5-delat4-isomerase | 17alpha,21-dihydroxypregnenolone + NAD+ => 11-deoxycortisol + H+ + NADH | cytosol | 1.1.1.145, 5.3.3.1 | HSD3B1 or HSD3B2 | -
17alpha,21-dihydroxypregnenolone:oxygen oxidoreductase (11-hydroxylating) | 17alpha,21-dihydroxypregnenolone + 2 H+ + O2 + 2 reduced ferredoxin => 11beta,17alpha,21-trihydroxypregnenolone + H2O + 2 oxidized ferredoxin | cytosol | 1.14.15.4 | CYP11B1 or CYP11B2 | -
Cortisol delta5-delat4-isomerase | 11beta,17alpha,21-trihydroxypregnenolone + NAD+ => cortisol + H+ + NADH | cytosol | 1.1.1.145, 5.3.3.1 | HSD3B1 or HSD3B2 | -
cytochrome P450 (cortisol) | cortisol + H2O + NADP+ => 21-deoxycortisol + H+ + NADPH + O2 | cytosol | 1.14.14.16 | CYP21A2 | -
cytochrome P450 (21-deoxycortisol) | 21-deoxycortisol + H2O + NADP+ => 11beta-hydroxyprogesterone + H+ + NADPH + O2 | cytosol | 1.14.14.19 | CYP17A1 | -
cytochrome P450 | 11beta-hydroxyprogesterone + H+ + NADPH + O2 => corticosterone + H2O + NADP+ | cytosol | 1.14.14.16 | CYP21A2 | -
17alpha-Hydroxypregnenolone:NAD+ 3-oxidoreductase | 17alpha-hydroxypregnenolone + NAD+ => 17alpha-hydroxyprogesterone + H+ + NADH | cytosol | 5.3.3.1 | HSD3B1 or HSD3B2 | -
steroid,reduced-adrenal-ferredoxin:oxygen oxidoreductase (11-hydroxylating) | 17alpha-hydroxyprogesterone + H+ + NADPH + O2 => 21-deoxycortisol + H2O + NADP+ | cytosol | 1.14.15.4 | CYP11B1 or CYP11B2 | -
aldose reductase (isocaproic-aldehyde) | H+ + isocaproic-aldehyde + NADPH => 4-methylpentan-1-ol + NADP+ | cytosol | 1.1.1.21 | AKR1B1 or AKR1B10 | 8645003
20alpha-Hydroxycholesterol:oxygen oxidoreductase (side-chain-cleaving) | 20-hydroxycholesterol + 2 H+ + O2 + 2 reduced adrenal ferredoxin => 20alpha,22beta dihydroxycholesterol + H2O + 2 oxidized adrenal ferredoxin | cytosol | 1.14.15.6 | CYP11A1 | -
cholesterol-STAR to cholesterol conversion | cholesterol-STAR => cholesterol + STAR | mitochondria | - | - | 16973755
cytochrome P450 (cholesterol) | cholesterol + H+ + NADPH + O2 => 22beta-hydroxycholesterol + H2O + NADP+ | mitochondria | 1.14.13.- | CYP11A1 or CYP1B1 | 9578606, 3024157, 39395524
22beta-Hydroxycholesterol:oxygen oxidoreductase (side-chain-cleaving) | 22beta-hydroxycholesterol + H+ + NADPH + O2 => 20alpha,22beta dihydroxycholesterol + H2O + NADP+ | mitochondria | 1.14.15.16 | CYP11A1 | 3024157, 9578606
cytochrome P450 | 20alpha,22beta dihydroxycholesterol + H+ + NADPH + O2 => 2 H2O + isocaproic-aldehyde + NADP+ + pregnenolone | mitochondria | 1.14.15.16 | CYP11A1 | 9578606, 3024157
cytochrome P450 (cholesterol) | cholesterol + H+ + NADPH + 2 O2 => 2 H2O + isocaproic-aldehyde + NADP+ + pregnenolone | mitochondria | 1.14.15.6 | CYP11A1 | -
Formation of 21-hydroxypregnenolone | H+ + NADPH + O2 + pregnenolone => 21-hydroxypregnenolone + H2O + NADP+ | cytosol | 1.14.14.16 | CYP21A2 | -
Formation of 11-deoxycorticosterone | 21-hydroxypregnenolone + NAD+ => 11-deoxycorticosterone + H+ + NADH | cytosol | 1.1.1.145, 5.3.3.1 | HSD3B1 or HSD3B2 | -
cytochrome P450 (11-deoxycorticosterone) | 11-deoxycorticosterone + 2 H+ + O2 + 2 reduced ferredoxin => corticosterone + H2O + 2 oxidized ferredoxin | cytosol | 1.14.15.4 | CYP11B1 or CYP11B2 | -
pregnenolone,NADPH:oxygen oxidoreductase (7alpha-hydroxylating) | H+ + NADPH + O2 + pregnenolone => 7alpha-hydroxypregnenolone + H2O + NADP+ | cytosol | 1.14.14.29 | CYP7B1 | -
steroid 11beta-monooxygenase (11-deoxycorticosterone) | 11-deoxycorticosterone + H+ + NADPH + O2 => corticosterone + H2O + NADP+ | mitochondria | 1.14.15.4 | CYP11B1 or CYP11B2 | 2592361, 1741400
cytochrome P450 (corticosterone) | corticosterone + H+ + NADPH + O2 => 18-hydroxycorticosterone + H2O + NADP+ | mitochondria | 1.14.15.5 | CYP11B2 | 2592361, 2256920
cytochrome P450 (18-hydroxycorticosterone) | 18-hydroxycorticosterone + H+ + NADPH + O2 => aldosterone + 2 H2O + NADP+ | mitochondria | 1.14.15.5 | CYP11B2 | 2592361, 2256920
cytochrome P450 (17alpha-hydroxyprogesterone) | 17alpha-hydroxyprogesterone + NADPH + O2 => 4-androstene-3,17-dione + acetate + H2O + NADP+ | mitochondria | 2.4.1.17 | CYP17A1 | 10049998, 7578007
Steryl-Sulfatase | 17alpha-hydroxypregnenolone sulfate + H2O <=> 17alpha-hydroxypregnenolone + H+ + sulfate | Golgi apparatus | 3.1.6.2 | STS | 10049998, 1606923
Steryl-Sulfatase | cholesterol-sulfate + H2O <=> cholesterol + H+ + sulfate | Golgi apparatus | 3.1.6.2 | STS | 10049998, 1606923
Steryl-Sulfatase | H2O + pregnenolone sulfate <=> H+ + pregnenolone + sulfate | Golgi apparatus | 3.1.6.2 | STS | 10049998, 1606923
Steryl-Sulfatase | 17alpha-hydroxypregnenolone sulfate + H2O <=> 17alpha-hydroxypregnenolone + H+ + sulfate | lysosome | 3.1.6.2 | STS | 10049998, 1606923
Steryl-Sulfatase | cholesterol-sulfate + H2O <=> cholesterol + H+ + sulfate | lysosome | 3.1.6.2 | STS | 10049998, 1606923
Steryl-Sulfatase | H2O + pregnenolone sulfate <=> H+ + pregnenolone + sulfate | lysosome | 3.1.6.2 | STS | 10049998, 1606923
Steryl-Sulfatase | 17alpha-hydroxypregnenolone sulfate + H2O <=> 17alpha-hydroxypregnenolone + H+ + sulfate | endoplasmic reticulum | 3.1.6.2 | STS | 10049998, 1606923
cytochrome P450 (17alpha-hydroxypregnenolone) | 17alpha-hydroxypregnenolone + H+ + NADPH + 0.5 O2 => acetaldehyde + dehydroepiandrosterone + H2O + NADP+ | endoplasmic reticulum | 1.14.14.19 | CYP17A1 | -
3beta-Hydroxyandrost-5-en-17-one:NAD+ 3-oxidoreductase/delta5-delta-4 isomerase | dehydroepiandrosterone + NAD+ => 4-androstene-3,17-dione + H+ + NADH | endoplasmic reticulum | 5.3.3.1 | HSD3B1 or HSD3B2 | -
cytochrome P450 (4-androstene-3,17-dione) | 4-androstene-3,17-dione + NADPH + 2 O2 => estrone + formate + 2 H2O + NADP+ | endoplasmic reticulum | 1.14.14.14 | CYP19A1 | 34095690
17-beta-estradiol 17-dehydrogenase | estrone + H+ + NADPH <=> estradiol-17beta + NADP+ | endoplasmic reticulum | 1.1.1.62 | HSD17B6 or HSD17B2 or HSD17B1 or HSD17B7 or HSD17B12 or HSD17B11 or HSD17B8 | 19027824
UDPglucuronate beta-D-glucuronosyltransferase(acceptor-unspecific) | estradiol-17beta + UDP-glucuronate => estradiol-17beta 3-glucuronide + UDP | endoplasmic reticulum | 2.4.1.17 | UGT2B10 or UGT2A3 or UGT2B28 or UGT3A1 or UGT2B4 or UGT1A6 or UGT3A2 or UGT2B7 or UGT2A1 or UGT2B15 or UGT2B17 or UGT2B11 or UGT1A5 or UGT1A9 or UGT1A1 or UGT1A8 or UGT1A10 or UGT1A3 or UGT1A7 or UGT1A4 | -
ESTRr | estradiol-17beta + H+ + NADPH + O2 => estriol + H2O + NADP+ | endoplasmic reticulum | - | - | -
UDPglucuronate beta-D-glucuronosyltransferase(acceptor-unspecific) | estriol + UDP-glucuronate => 16-glucuronide-estriol + UDP | endoplasmic reticulum | 2.4.1.17 | UGT2B28 or UGT2B4 or UGT1A1 or UGT1A8 or UGT1A10 | -
UDPglucuronate beta-D-glucuronosyltransferase(acceptor-unspecific) | estrone + UDP-glucuronate => estrone-glucuronide + UDP | endoplasmic reticulum | 2.4.1.17 | UGT1A1 or UGT1A8 or UGT1A10 | -
Estradiol-17beta:NAD+ 17-oxidoreductase | estrone + H+ + NADH => estradiol-17beta + NAD+ | endoplasmic reticulum | 1.1.1.62, 1.1.1.64 | HSD17B6 or HSD17B2 or HSD17B1 or HSD17B7 or HSD17B12 or HSD17B11 or HSD17B8 | -
testosterone:NAD+ 17-oxidoreductase | 4-androstene-3,17-dione + H+ + NADH => NAD+ + testosterone | endoplasmic reticulum | 1.1.1.239 | HSD17B6 or HSD17B2 or HSD17B8 | -
cytochrome P450 (testosterone) | NADPH + 2 O2 + testosterone => estradiol-17beta + formate + 2 H2O + NADP+ | endoplasmic reticulum | 1.14.14.14 | CYP19A1 | 34095690
cytochrome P450 (testosterone) | H+ + NADPH + O2 + testosterone => 19-hydroxytestosterone + H2O + NADP+ | endoplasmic reticulum | 1.14.14.1 | CYP19A1 | 34095690
cytochrome P450 (testosterone) | H+ + NADPH + O2 + testosterone => 6beta-hydroxytestosterone + H2O + NADP+ | endoplasmic reticulum | 1.14.14.1 | CYP3A7 | -
17beta-hydroxysteroid UDP-glucuronosyltransferase | testosterone + UDP-glucuronate => testosterone glucuronide + UDP | endoplasmic reticulum | 2.4.1.17 | UGT2B28 or UGT2B7 or UGT2B17 or UGT1A1 or UGT1A8 or UGT1A10 | -
17alpha-Hydroxypregnenolone:NAD+ 3-oxidoreductase | 17alpha-hydroxypregnenolone + NAD+ => 17alpha-hydroxyprogesterone + H+ + NADH | endoplasmic reticulum | 5.3.3.1 | HSD3B1 or HSD3B2 | -
cytochrome P450 (17alpha-hydroxyprogesterone) | 17alpha-hydroxyprogesterone + H+ + NADPH + O2 => 11-deoxycortisol + H2O + NADP+ | endoplasmic reticulum | 1.14.14.16 | CYP21A2 | -
cytochrome P450 (17alpha-hydroxyprogesterone) | 17alpha-hydroxyprogesterone + H+ + NADPH + 0.5 O2 => 4-androstene-3,17-dione + acetaldehyde + H2O + NADP+ | endoplasmic reticulum | 1.14.14.19 | CYP17A1 | -
cytochrome P450 (17alpha-hydroxypregnenolone) | 17alpha-hydroxypregnenolone + NADPH + O2 => acetate + dehydroepiandrosterone + H2O + NADP+ | mitochondria | 2.4.1.17 | CYP17A1 | 10049998, 7578007
UDPglucuronate beta-D-glucuronosyltransferase(acceptor-unspecific) | bilirubin + 2 UDP-glucuronate => bilirubin-bisglucuronoside + 2 UDP | endoplasmic reticulum | 2.4.1.17 | UGT2B10 or UGT2A3 or UGT2B28 or UGT3A1 or UGT2B4 or UGT1A6 or UGT3A2 or UGT2B7 or UGT2A1 or UGT2B15 or UGT2B17 or UGT2B11 or UGT1A5 or UGT1A9 or UGT1A1 or UGT1A8 or UGT1A10 or UGT1A3 or UGT1A7 or UGT1A4 | 10575553, 12920162, 16399341
thyroid peroxidase (3,5-diiodo-L-tyrosine) | 2 3,5-diiodo-L-tyrosine + H2O2 => dehydroalanine + 2 H2O + thyroxine | cytosol | 1.11.1.8 | TPO | -
thyroid peroxidase (3,5-diiodo-L-tyrosine) | 3,5-diiodo-L-tyrosine + 3-iodo-L-tyrosine + H2O2 => dehydroalanine + 2 H2O + triiodothyronine | cytosol | 1.11.1.8 | TPO | -
Pregnenolone:NAD+ 3-oxidoreductase | NAD+ + pregnenolone => H+ + NADH + progesterone | cytosol | 5.3.3.1 | HSD3B1 or HSD3B2 | -
progesterone,reduced ferredoxin:oxygen oxidoreductase (11-hydroxylating) | H+ + NADPH + O2 + progesterone => 11beta-hydroxyprogesterone + H2O + NADP+ | cytosol | 1.14.15.4 | CYP11B1 or CYP11B2 | -
5alpha-pregnane-3,20-dione:NADP+ delta4-oxidoreductase | 5alpha-pregnane-3,20-dione + NADP+ <=> H+ + NADPH + progesterone | cytosol | 1.3.1.22 | SRD5A3 or SRD5A1 or SRD5A2 | -
cytochrome P450 (progesterone) | H+ + NADPH + O2 + progesterone => 11-deoxycorticosterone + H2O + NADP+ | cytosol | 1.14.14.16 | CYP21A2 | 3487786, 3038528
20alpha-Hydroxy-4-pregnen-3-one:NADP+ 20-oxidoreductase | H+ + NADPH + progesterone => 20alpha-hydroxy-4-pregnen-3-one + NADP+ | cytosol | 1.1.1.149 | AKR1C1 | -
20alpha-Hydroxy-4-pregnen-3-one:NAD+ 20-oxidoreductase | 20alpha-hydroxy-4-pregnen-3-one + NAD+ => H+ + NADH + progesterone | cytosol | 1.1.1.149 | AKR1C1 | 11013348, 6935192, 10557352, 8172618
cytochrome P450 (11-deoxycorticosterone) | 11-deoxycorticosterone + H+ + NADPH + 2 O2 => aldosterone + 2 H2O + NADP+ | mitochondria | 1.14.15.5 | CYP11B2 | -
Cortisol:NADP+ 11-oxidoreductase | cortisone + H+ + NADPH <=> cortisol + NADP+ | endoplasmic reticulum | 1.1.1.146 | HSD11B1 | -
cytochrome P450 (cortisol) | cortisol + H+ + NADPH => 11beta-hydroxyandrost-4-ene-3,17-dione + acetaldehyde + H2O + NADP+ | endoplasmic reticulum | 2.3.1.65 | CYP17A1 | 10049998
Cortisol:NAD+ 11-oxidoreductase | cortisone + H+ + NADH <=> cortisol + NAD+ | endoplasmic reticulum | 1.1.1.- | HSD11B2 | -
Estrone 3-sulfate sulfohydrolase | estrone 3-sulfate + H2O => estrone + H+ + sulfate | endoplasmic reticulum | 3.1.6.2 | STS | -
Pregnenolone-sulfate sulfohydrolase | H2O + pregnenolone sulfate => H+ + pregnenolone + sulfate | endoplasmic reticulum | 3.1.6.2 | STS | -
Pregnenolone:NAD+ 3-oxidoreductase | NAD+ + pregnenolone => H+ + NADH + progesterone | endoplasmic reticulum | 5.3.3.1 | HSD3B1 or HSD3B2 | -
cytochrome P450 (progesterone) | H+ + NADPH + O2 + progesterone => 11-deoxycorticosterone + H2O + NADP+ | endoplasmic reticulum | 1.14.14.16 | CYP21A2 | -
cytochrome P450 (progesterone) | H+ + NADPH + O2 + progesterone => 17alpha-hydroxyprogesterone + H2O + NADP+ | endoplasmic reticulum | 1.14.14.19 | CYP17A1 | -
Cholesterol-sulfate sulfohydrolase | cholesterol-sulfate + H2O => cholesterol + H+ + sulfate | endoplasmic reticulum | 3.1.6.2 | STS | -
3beta-Hydroxyandrost-5-en-17-one 3-sulfate sulfohydrolase | dehydroepiandrosterone sulfate + H2O => dehydroepiandrosterone + H+ + sulfate | endoplasmic reticulum | 3.1.6.2 | STS | -
UDPglucuronate beta-D-glucuronosyltransferase(acceptor-unspecific) | androsterone + UDP-glucuronate => androsterone-glucuronide + UDP | endoplasmic reticulum | 2.4.1.17 | UGT2B28 or UGT2B7 or UGT2B17 or UGT1A1 or UGT1A8 or UGT1A10 | -
hydroxysteroid 17-beta dehydrogenase (androsterone) | androsterone + H+ + NADPH + 1.5 O2 => 16alpha-hydroxydehydroepiandrosterone + 2 H2O + NADP+ | endoplasmic reticulum | 1.1.1.270 | HSD17B7 | -
steroid Delta-isomerase (16alpha-hydroxydehydroepiandrosterone) | 16alpha-hydroxydehydroepiandrosterone + H+ + NADH => 5alpha-androstane-3,17-dione + H2O + NAD+ | endoplasmic reticulum | 5.3.3.1 | HSD3B1 or HSD3B2 | -
steroid Delta-isomerase (16alpha-hydroxydehydroepiandrosterone) | 16alpha-hydroxydehydroepiandrosterone + H+ + NADPH => 5alpha-androstane-3,17-dione + H2O + NADP+ | endoplasmic reticulum | 5.3.3.1 | HSD3B1 or HSD3B2 | -
sulfotransferase (5-alpha-dihydrotestosterone) | 5-alpha-dihydrotestosterone + PAPS => 5alpha-dihydrotestosterone-sulfate + H+ + PAP | cytosol | 2.8.2.14 | SULT2A1 | -
sulfotransferase (PAPS) | PAPS + testosterone => H+ + PAP + testosterone sulfate | cytosol | 2.8.2.14 | SULT2A1 | -
UDPglucuronate beta-D-glucuronosyltransferase(acceptor-unspecific) | etiocholanolone + UDP-glucuronate => etiocholan-3alpha-ol-17-one 3-glucuronide + UDP | endoplasmic reticulum | 2.4.1.17 | UGT1A1 or UGT1A8 or UGT1A10 | -
glucuronosyltransferase (5-alpha-dihydrotestosterone) | 5-alpha-dihydrotestosterone + UDP-glucuronate => 5alpha-dihydrotestosterone-glucuronide + UDP | endoplasmic reticulum | 2.4.1.17 | UGT2B28 or UGT2B4 or UGT1A1 or UGT1A8 or UGT1A10 | -
Hydroxylation of Androst-4-Ene-3, 17-Dione | 4-androstene-3,17-dione + H+ + NADPH + O2 => H2O + NADP+ + 19-Hydroxyandrost-4-Ene-3,17-Dione | cytosol | 1.14.14.1 | CYP2D6 | 21962087
5alpha-pregnan-20alpha-ol-3-one:NADP+ 20-oxidoreductase | NADP+ + 5alpha-Pregnan-20alpha-ol-3-one => 5alpha-pregnane-3,20-dione + H+ + NADPH | cytosol | 1.1.1.- | AKR1C3 | 6935192
3alpha-hydroxy-5alpha-pregnan-20-one:NADP+ 3-oxidoreductase (A-specific) | allopregnanolone + NADP+ <=> 5alpha-pregnane-3,20-dione + H+ + NADPH | cytosol | 1.1.1.213 | AKR1C2 or AKR1C1 or AKR1C3 or AKR1C4 | -
aldo-keto reductase (5alpha-pregnane-3,20-dione) | 5alpha-pregnane-3,20-dione + H+ + NADH <=> allopregnanolone + NAD+ | cytosol | 1.1.1.50 | AKR1C4 | 12416991
cytochrome P450 (allopregnanolone) | allopregnanolone + H+ + NADH + O2 => 21-hydroxyallopregnanolone + H2O + NAD+ | cytosol | 1.14.14.16 | CYP21A2 | 12376740
17alpha,20alpha-Dihydroxypregn-4-en-3-one:NADP+ 20-oxidoreductase | NADP+ + 17alpha,20alpha-Dihydroxypregn-4-en-3-one => 17alpha-hydroxyprogesterone + H+ + NADPH | cytosol | 1.1.1.- | AKR1C3 | 6935192
ESTR2r | 16alpha-hydroxyestrone + H+ + NADH => estriol + NAD+ | endoplasmic reticulum | 6.2.1.2 | - | -